Cardiolipin Biosynthesis CL(20:3(11Z,14Z,17Z)/16:0/16:0/20:4(5Z,8Z,11Z,14Z)) (SMP0233296)

Organism: Homo sapiens
Category: Metabolite Pathway / Metabolic

Description
Cardiolipin (CL) is an important component of the inner mitochondrial membrane where it constitutes about 20% of the total lipid composition. It is essential for the optimal function of numerous enzymes that are involved in mitochondrial energy metabolism (Wikipedia). Cardiolipin biosynthesis occurs mainly in the mitochondria, but there also exists an alternative synthesis route for CDP-diacylglycerol that takes place in the endoplasmic reticulum. This second route may supplement this pathway. All membrane-localized enzymes are coloured dark green in the image. First, dihydroxyacetone phosphate (or glycerone phosphate) from glycolysis is used by the cytosolic enzyme glycerol-3-phosphate dehydrogenase [NAD(+)] to synthesize sn-glycerol 3-phosphate. Second, the mitochondrial outer membrane enzyme glycerol-3-phosphate acyltransferase esterifies an acyl-group to the sn-1 position of sn-glycerol 3-phosphate to form 1-acyl-sn-glycerol 3-phosphate (lysophosphatidic acid or LPA). Third, the enzyme 1-acyl-sn-glycerol-3-phosphate acyltransferase converts LPA into phosphatidic acid (PA or 1,2-diacyl-sn-glycerol 3-phosphate) by esterifying an acyl-group to the sn-2 position of the glycerol backbone. PA is then transferred to the inner mitochondrial membrane to continue cardiolipin synthesis. Fourth, magnesium-dependent phosphatidate cytidylyltransferase catalyzes the conversion of PA into CDP-diacylglycerol. Fifth, CDP-diacylglycerol--glycerol-3-phosphate 3-phosphatidyltransferase synthesizes phosphatidylglycerophosphate (PGP). Sixth, phosphatidylglycerophosphatase and protein-tyrosine phosphatase dephosphorylates PGP to form phosphatidylglycerol (PG). Last, cardiolipin synthase catalyzes the synthesis of cardiolipin by transferring a phosphatidyl group from a second CDP-diacylglycerol to PG. It requires a divalent metal cation cofactor.

Proteins
Glycerol-3-phosphate dehydrogenase [NAD(+)], cytoplasmic (GPD1, P21695); 1-Acyl-sn-glycerol-3-phosphate acyltransferase epsilon (AGPAT5, Q9NUQ2); Phosphatidate cytidylyltransferase 2 (CDS2, O95674); CDP-diacylglycerol--glycerol-3-phosphate 3-phosphatidyltransferase, mitochondrial (PGS1, Q32NB8); Phosphatidylglycerophosphatase and protein-tyrosine phosphatase 1 (PTPMT1, Q8WUK0); Cardiolipin synthase (CRLS1, Q9UJA2)

Metabolites
CDP-DG(16:0/20:4(5Z,8Z,11Z,14Z)); Cytidine monophosphate; Cytidine triphosphate; Dihydroxyacetone phosphate; Eicosatrienoyl-CoA; Glycerol 3-phosphate; NAD; NADH; PG(16:0/16:0)

Reactions among these elements
1. Dihydroxyacetone phosphate + NADH => Glycerol 3-phosphate + NAD; catalysed by Glycerol-3-phosphate dehydrogenase [NAD(+)], cytoplasmic (GPD1)

References
PMID 16678169, PMID 21173190, PMID 22409430, PMID 16460752, PMID 24549054, PMID 7772607, PMID 14702039, PMID 17974005